One subsystem of 380_genome (pavan-kumar-s/community_modelling), a genome-scale metabolic model of an organism or community that the file does not name: 3 reactions.

1. Glycerone phosphate phosphohydrolase (alkaline optimum), EC 3.1.3.1
   H2O + Glycerone-phosphate → Phosphate + Glycerone  (cytosol)
   KEGG R01010; MetaNetX MNXR95764

2. thiamin monophosphate phosphohydrolase, EC 3.1.3.1
   H2O + Thiamine phosphate → Phosphate + Thiamin  (cytosol)
   KEGG R02135; MetaNetX MNXR104823

3. 4-Nitrophenyl phosphate phosphohydrolase, EC 3.1.3.1
   H2O + 4-Nitrophenyl phosphate → Phosphate + PNP  (cytosol)
   KEGG R03024; MetaNetX MNXR107896

Subsystem: phosphate acquisition